One subsystem of S83_minglc_871_04-11-2021 (andreas-wagner-uzh/community-assembly-2022), a genome-scale metabolic model of an organism or community that the file does not name: 8 reactions.
The model file names no subsystems; reactions are grouped by the subsystem or pathway that their identifiers have in BiGG, VMH, KEGG or MetaCyc, so a group may be only a fragment of its pathway.

1. (R)-Lactaldehyde:NAD+ 2-oxidoreductase
   H2O + NAD + lald-D <-> NADH + H+ + lac-D  (cytosol)

2. LacR
   lac-L <-> lac-D  (cytosol)

3. acetylenedicarboxylate carboxy-lyase
   H2O + 2-Butynedioic acid -> CO2 + Pyruvate  (cytosol)

4. Pyruvate:oxygen 2-oxidoreductase (phosphorylating)
   O2 + Phosphate + Pyruvate -> CO2 + H2O2 + actp  (cytosol)

5. Pyrophosphate:acetate phosphotransferase
   PPi + Acetate <-> Phosphate + actp  (cytosol)

6. (S)-Lactate:oxaloacetate oxidoreductase
   Oxaloacetate + lac-L <-> Pyruvate + L-Malate  (cytosol)

7. Glyoxylate:oxygen oxidoreductase
   O2 + CoA + Pyruvate <-> CO2 + Acetyl-CoA + H2O2  (cytosol)

8. Pyruvaldehyde:NAD+ oxidoreductase
   H2O + NAD + mthgxl -> NADH + Pyruvate + H+  (cytosol)

Subsystem: Pyruvate metabolism